One subsystem of Model Exported from COBRA Toolbox (emilpaulitz/PCM), a genome-scale metabolic model of an organism or community that the file does not name: 4 reactions.

- H2O, water + 3-Cyano-L-alanine + 0.447296 prot_standard => L-Asparagine in the chloroplast. L-asparagine hydro-lyase (3-cyanoalanine-forming) (EC 3.5.5.4, 4.2.1.65), no gene assigned. Evidence and GPR from Uniprot or BRENDA
- Cysteine + Hydrogen cyanide + 0.447296 prot_standard => H+, proton + 3-Cyano-L-alanine + Hydrosulfide in the chloroplast. L-cysteine hydrogen-sulfide-lyase (adding HCN) (EC 4.4.1.9), no gene assigned. Evidence and GPR from Uniprot or BRENDA
- H+, proton + 3-Cyano-L-alanine + Hydrosulfide + 0.447296 prot_standard => Cysteine + Hydrogen cyanide in the chloroplast. L-cysteine hydrogen-sulfide-lyase (adding HCN) (reversible) (EC 4.4.1.9), no gene assigned. Evidence and GPR from Uniprot or BRENDA
Boundary reactions, chloroplast, leaves the system: Hydrogen cyanide.

Subsystem: HCN detoxification